Cecum.out.p_ctg.gfa.seq.fa.len.linear.fa.bin.852 (ParkinsonLab/ChickenGIT_modeling): lipoate salvage I
Organism: an organism or community that the file does not name
3 reactions and 1 gene.

1. ATP:lipoate adenylyltransferase, EC 6.3.1.20, 2.7.7.63
   ATP + Lipoate → PPi + Lipoyl-AMP  (cytosol)
   Genes: sequence_2_703239_702355

2. rxn07585, EC 6.3.1.20, 2.7.7.63
   Lipoyl-AMP + Apoprotein → 2 H+ + AMP + Protein N6-(lipoyl)lysine  (cytosol)
   Genes: sequence_2_703239_702355

3. ATP:lipoate adenylyltransferase, EC 6.3.1.20, 2.7.7.63
   ATP + (R)-Lipoic acid → PPi + Lipoyl-AMP  (cytosol)
   Genes: sequence_2_703239_702355